ecHuman-GEM-integrated (HanhanXioyoge/ECOMAP): Reactions with no subsystem (part 62 of 100)
Organism: Homo sapiens
24260 reactions and 1890 genes.

- AMP + palmitoleoyl-CoA + PPi -> ATP + CoA + palmitolate in the endoplasmic reticulum. MAR02952_EXP_6 (EC 6.2.1.3), encoded by ACSL1.
- ATP + CoA + palmitolate -> AMP + palmitoleoyl-CoA + PPi in the endoplasmic reticulum. (reversible) (EC 6.2.1.3), encoded by ACSL1.
- AMP + palmitoleoyl-CoA + PPi -> ATP + CoA + palmitolate in the endoplasmic reticulum. MAR02952_EXP_7 (EC 6.2.1.3), encoded by ACSL6.
- ATP + CoA + palmitolate -> AMP + palmitoleoyl-CoA + PPi in the endoplasmic reticulum. (reversible) (EC 6.2.1.3), encoded by ACSL6.
- AMP + palmitoleoyl-CoA + PPi -> ATP + CoA + palmitolate in the endoplasmic reticulum. MAR02952_EXP_8 (EC 6.2.1.3), encoded by ACSL5.
- ATP + CoA + palmitolate -> AMP + palmitoleoyl-CoA + PPi in the endoplasmic reticulum. (reversible) (EC 6.2.1.3), encoded by ACSL5.
- H+ + malonyl-CoA + palmitoleoyl-CoA -> CO2 + CoA + 3-Oxo-Cis-9-Octadecenoyl Coenzyme A in the endoplasmic reticulum. MAR03619_EXP_1 (EC 2.3.1.16), encoded by ELOVL5.
- H+ + malonyl-CoA + palmitoleoyl-CoA -> CO2 + CoA + 3-Oxo-Cis-9-Octadecenoyl Coenzyme A in the endoplasmic reticulum. MAR03619_EXP_2 (EC 2.3.1.16), encoded by ELOVL1.
- H+ + malonyl-CoA + palmitoleoyl-CoA -> CO2 + CoA + 3-Oxo-Cis-9-Octadecenoyl Coenzyme A in the endoplasmic reticulum. MAR03619_EXP_3 (EC 2.3.1.16), encoded by ELOVL6.
- H+ + malonyl-CoA + palmitoleoyl-CoA -> CO2 + CoA + 3-Oxo-Cis-9-Octadecenoyl Coenzyme A in the endoplasmic reticulum. MAR03619_EXP_4 (EC 2.3.1.16), encoded by ELOVL2.
- AMP + palmitoyl-CoA + PPi -> ATP + CoA + palmitate in the endoplasmic reticulum. Palmitate:CoA ligase (AMP-forming) (EC 6.2.1.3), encoded by ACSL4.
- ATP + CoA + palmitate -> AMP + palmitoyl-CoA + PPi in the endoplasmic reticulum. Palmitate:CoA ligase (AMP-forming) (reversible) (EC 6.2.1.3), encoded by ACSL4.
- AMP + palmitoyl-CoA + PPi -> ATP + CoA + palmitate in the endoplasmic reticulum. Palmitate:CoA ligase (AMP-forming) (EC 6.2.1.3), encoded by ACSBG1.
- ATP + CoA + palmitate -> AMP + palmitoyl-CoA + PPi in the endoplasmic reticulum. Palmitate:CoA ligase (AMP-forming) (reversible) (EC 6.2.1.3), encoded by ACSBG1.
- AMP + palmitoyl-CoA + PPi -> ATP + CoA + palmitate in the endoplasmic reticulum. Palmitate:CoA ligase (AMP-forming) (EC 6.2.1.3), encoded by ACSL3.
- ATP + CoA + palmitate -> AMP + palmitoyl-CoA + PPi in the endoplasmic reticulum. Palmitate:CoA ligase (AMP-forming) (reversible) (EC 6.2.1.3), encoded by ACSL3.
- AMP + palmitoyl-CoA + PPi -> ATP + CoA + palmitate in the endoplasmic reticulum. Palmitate:CoA ligase (AMP-forming) (EC 6.2.1.3), encoded by ACSBG2.
- ATP + CoA + palmitate -> AMP + palmitoyl-CoA + PPi in the endoplasmic reticulum. Palmitate:CoA ligase (AMP-forming) (reversible) (EC 6.2.1.3), encoded by ACSBG2.
- AMP + palmitoyl-CoA + PPi -> ATP + CoA + palmitate in the endoplasmic reticulum. Palmitate:CoA ligase (AMP-forming) (EC 6.2.1.3), encoded by SLC27A2.
- ATP + CoA + palmitate -> AMP + palmitoyl-CoA + PPi in the endoplasmic reticulum. Palmitate:CoA ligase (AMP-forming) (reversible) (EC 6.2.1.3), encoded by SLC27A2.
- AMP + palmitoyl-CoA + PPi -> ATP + CoA + palmitate in the endoplasmic reticulum. Palmitate:CoA ligase (AMP-forming) (EC 6.2.1.3), encoded by ACSL1.
- ATP + CoA + palmitate -> AMP + palmitoyl-CoA + PPi in the endoplasmic reticulum. Palmitate:CoA ligase (AMP-forming) (reversible) (EC 6.2.1.3), encoded by ACSL1.
- AMP + palmitoyl-CoA + PPi -> ATP + CoA + palmitate in the endoplasmic reticulum. Palmitate:CoA ligase (AMP-forming) (EC 6.2.1.3), encoded by ACSL6.
- ATP + CoA + palmitate -> AMP + palmitoyl-CoA + PPi in the endoplasmic reticulum. Palmitate:CoA ligase (AMP-forming) (reversible) (EC 6.2.1.3), encoded by ACSL6.
- AMP + palmitoyl-CoA + PPi -> ATP + CoA + palmitate in the endoplasmic reticulum. Palmitate:CoA ligase (AMP-forming) (EC 6.2.1.3), encoded by ACSL5.
- ATP + CoA + palmitate -> AMP + palmitoyl-CoA + PPi in the endoplasmic reticulum. Palmitate:CoA ligase (AMP-forming) (reversible) (EC 6.2.1.3), encoded by ACSL5.
- 6-(alpha-D-glucosaminyl)-1-phosphatidyl-1D-myo-inositol + palmitoyl-CoA -> CoA + glucosaminyl-acylphosphatidylinositol in the endoplasmic reticulum. MAR07187 (EC 2.3.-.-), encoded by PIGW.
- dolichyl-phosphate-D-mannose + glucosaminyl-acylphosphatidylinositol -> dolichyl-phosphate + H+ + mgacpail heparan sulfate in the endoplasmic reticulum. MAR08383 (EC 2.4.1.-), encoded by PIGM and PIGX.
- dolichyl-phosphate + H2O -> dolichol + Pi in the endoplasmic reticulum. MAR07261 (EC 2.4.1.256), encoded by ALG10.
- dolichyl-phosphate + UDP-glucose -> dolichyl-D-glucosyl-phosphate + UDP in the endoplasmic reticulum. UDPglucose:dolichyl-phosphate beta-D-glucosyltransferase (EC 2.4.1.117), encoded by ALG5.
- dolichyl-D-glucosyl-phosphate + G00007 -> dolichyl-phosphate + G10598 + H+ in the endoplasmic reticulum. dolichyl beta-D-glucosyl phosphate:D-Man-alpha-(1->2)-D-Man-alpha-(1->2)-D-Man-alpha-(1->3)-[D-Man-alpha-(1->2)-D-Man-alpha-(1->3)-[D-Man-alpha-(1->2)-D-Man-alpha-(1->6)]-D-Man-alpha-(1->6)]-D-Man-beta-(1->4)-D-GlcNAc-beta-(1->4)-D-GlcNAc-diphosphodolichol alpha-1,3-glucosyltransferase (EC 2.4.1.267), encoded by ALG6.
- dolichyl-D-glucosyl-phosphate + G10598 -> dolichyl-phosphate + G10599 + H+ in the endoplasmic reticulum. dolichyl beta-D-glucosyl phosphate:D-Glc-alpha-(1->3)-D-Man-alpha-(1->2)-D-Man-alpha-(1->2)-D-Man-alpha-(1->3)-[D-Man-alpha-(1->2)-D-Man-alpha-(1->3)-[D-Man-alpha-(1->2)-D-Man-alpha-(1->6)]-D-Man-alpha-(1->6)]-D-Man-beta-(1->4)-D-GlcNAc-beta-(1->4)-D-GlcNAc-diphosphodolichol alpha-1,3-glucosyltransferase (EC 2.4.1.265), encoded by ALG8.
- dolichyl-D-glucosyl-phosphate + G10599 -> (Glc)3 (GlcNAc)2 (Man)9 (PP-Dol)1 + dolichyl-phosphate + H+ in the endoplasmic reticulum. dolichyl beta-D-glucosyl phosphate:D-Glc-alpha-(1->3)-D-Glc-alpha-(1->3)-D-Man-alpha-(1->2)-D-Man-alpha-(1->2)-D-Man-alpha-(1->3)-[D-Man-alpha-(1->2)-D-Man-alpha-(1->3)-[D-Man-alpha-(1->2)-D-Man-alpha-(1->6)]-D-Man-alpha-(1->6)]-D-Man-beta-(1->4)-D-GlcNAc-beta-(1->4)-D-GlcNAc-diphosphodolichol alpha-1,2-glucosyltransferase (EC 2.4.1.256), encoded by ALG10.
- (Glc)3 (GlcNAc)2 (Man)9 (PP-Dol)1 + [protein]-L-asparagine -> (alpha-D-Glucosyl)3-(alpha-D-mannosyl)8-beta-D-mannosyl-diacetylchitobiosyl-L-asparagine (protein) + dolichyl-diphosphate + H+ in the endoplasmic reticulum. MAR07285_EXP_1 (EC 2.4.99.18), encoded by RPN2 and DAD1 and STT3A and RPN1 and DDOST.
- (alpha-D-Glucosyl)3-(alpha-D-mannosyl)8-beta-D-mannosyl-diacetylchitobiosyl-L-asparagine (protein) + H2O -> (alpha-D-Glucosyl)2-(alpha-D-mannosyl)8-beta-D-mannosyl-diacetylchitobiosyl-L-asparagine (protein) + glucose in the endoplasmic reticulum. MAR07286 (EC 3.2.1.106), encoded by MOGS.
- (alpha-D-Glucosyl)2-(alpha-D-mannosyl)8-beta-D-mannosyl-diacetylchitobiosyl-L-asparagine (protein) + H2O -> (alpha-D-Glucosyl)-(alpha-D-mannosyl)8-beta-D-mannosyl-diacetylchitobiosyl-L-asparagine (protein) + glucose in the endoplasmic reticulum. MAR07287 (EC 3.2.1.84), encoded by GANAB.
- (alpha-D-Glucosyl)-(alpha-D-mannosyl)8-beta-D-mannosyl-diacetylchitobiosyl-L-asparagine (protein) + H2O -> glucosyl-(alpha-D-mannosyl)7-beta-D-mannosyl-diacetylchitobiosyl-L-asparagine, isoform C (protein) + mannose in the endoplasmic reticulum. MAR07288, no gene assigned.
- glucosyl-(alpha-D-mannosyl)7-beta-D-mannosyl-diacetylchitobiosyl-L-asparagine, isoform C (protein) + H2O -> glucosyl-(alpha-D-mannosyl)6-beta-D-mannosyl-diacetylchitobiosyl-L-asparagine (protein) + mannose in the endoplasmic reticulum. MAR07291_EXP_1 (EC 3.2.1.113), encoded by MAN1A1.
- glucosyl-(alpha-D-mannosyl)7-beta-D-mannosyl-diacetylchitobiosyl-L-asparagine, isoform C (protein) + H2O -> glucosyl-(alpha-D-mannosyl)6-beta-D-mannosyl-diacetylchitobiosyl-L-asparagine (protein) + mannose in the endoplasmic reticulum. MAR07291_EXP_2 (EC 3.2.1.113), encoded by MAN1C1.
- glucosyl-(alpha-D-mannosyl)7-beta-D-mannosyl-diacetylchitobiosyl-L-asparagine, isoform C (protein) + H2O -> glucosyl-(alpha-D-mannosyl)6-beta-D-mannosyl-diacetylchitobiosyl-L-asparagine (protein) + mannose in the endoplasmic reticulum. MAR07291_EXP_3 (EC 3.2.1.113), encoded by MAN1B1.
- glucosyl-(alpha-D-mannosyl)7-beta-D-mannosyl-diacetylchitobiosyl-L-asparagine, isoform C (protein) + H2O -> glucosyl-(alpha-D-mannosyl)6-beta-D-mannosyl-diacetylchitobiosyl-L-asparagine (protein) + mannose in the endoplasmic reticulum. MAR07291_EXP_4 (EC 3.2.1.113), encoded by MAN1A2.
- (alpha-D-Glucosyl)-(alpha-D-mannosyl)8-beta-D-mannosyl-diacetylchitobiosyl-L-asparagine (protein) + H2O -> glucosyl-(alpha-D-mannosyl)7-beta-D-mannosyl-diacetylchitobiosyl-L-asparagine, isoform B (protein) + mannose in the endoplasmic reticulum. MAR07289_EXP_1 (EC 3.2.1.113), encoded by MAN1A1.
- glucosyl-(alpha-D-mannosyl)7-beta-D-mannosyl-diacetylchitobiosyl-L-asparagine, isoform B (protein) + H2O -> glucosyl-(alpha-D-mannosyl)6-beta-D-mannosyl-diacetylchitobiosyl-L-asparagine (protein) + mannose in the endoplasmic reticulum. MAR07292, no gene assigned.
- (alpha-D-Glucosyl)-(alpha-D-mannosyl)8-beta-D-mannosyl-diacetylchitobiosyl-L-asparagine (protein) + H2O -> glucosyl-(alpha-D-mannosyl)7-beta-D-mannosyl-diacetylchitobiosyl-L-asparagine, isoform B (protein) + mannose in the endoplasmic reticulum. MAR07289_EXP_2 (EC 3.2.1.113), encoded by MAN1C1.
- (alpha-D-Glucosyl)-(alpha-D-mannosyl)8-beta-D-mannosyl-diacetylchitobiosyl-L-asparagine (protein) + H2O -> glucosyl-(alpha-D-mannosyl)7-beta-D-mannosyl-diacetylchitobiosyl-L-asparagine, isoform B (protein) + mannose in the endoplasmic reticulum. MAR07289_EXP_3 (EC 3.2.1.113), encoded by MAN1B1.
- (alpha-D-Glucosyl)-(alpha-D-mannosyl)8-beta-D-mannosyl-diacetylchitobiosyl-L-asparagine (protein) + H2O -> glucosyl-(alpha-D-mannosyl)7-beta-D-mannosyl-diacetylchitobiosyl-L-asparagine, isoform B (protein) + mannose in the endoplasmic reticulum. MAR07289_EXP_4 (EC 3.2.1.113), encoded by MAN1A2.
- (alpha-D-Glucosyl)-(alpha-D-mannosyl)8-beta-D-mannosyl-diacetylchitobiosyl-L-asparagine (protein) + H2O -> (alpha-D-mannosyl)8-beta-D-mannosyl-diacetylchitobiosyl-L-asparagine (protein) + glucose in the endoplasmic reticulum. MAR07290, no gene assigned.
- (alpha-D-mannosyl)8-beta-D-mannosyl-diacetylchitobiosyl-L-asparagine (protein) + H2O -> (alpha-D-mannosyl)7-beta-D-mannosyl-diacetylchitobiosyl-L-asparagine, isoform B (protein) + mannose in the endoplasmic reticulum. MAR07293_EXP_1 (EC 3.2.1.113), encoded by MAN1A1.
- (alpha-D-mannosyl)8-beta-D-mannosyl-diacetylchitobiosyl-L-asparagine (protein) + H2O -> (alpha-D-mannosyl)7-beta-D-mannosyl-diacetylchitobiosyl-L-asparagine, isoform B (protein) + mannose in the endoplasmic reticulum. MAR07293_EXP_2 (EC 3.2.1.113), encoded by MAN1C1.
- (alpha-D-mannosyl)8-beta-D-mannosyl-diacetylchitobiosyl-L-asparagine (protein) + H2O -> (alpha-D-mannosyl)7-beta-D-mannosyl-diacetylchitobiosyl-L-asparagine, isoform B (protein) + mannose in the endoplasmic reticulum. MAR07293_EXP_3 (EC 3.2.1.113), encoded by MAN1B1.
- (alpha-D-mannosyl)8-beta-D-mannosyl-diacetylchitobiosyl-L-asparagine (protein) + H2O -> (alpha-D-mannosyl)7-beta-D-mannosyl-diacetylchitobiosyl-L-asparagine, isoform B (protein) + mannose in the endoplasmic reticulum. MAR07293_EXP_4 (EC 3.2.1.113), encoded by MAN1A2.
- dolichyl-diphosphate + H2O -> dolichyl-phosphate + H+ + Pi in the endoplasmic reticulum. Dolichyl-diphosphate phosphohydrolase, encoded by DOLPP1.
- (Glc)3 (GlcNAc)2 (Man)9 (PP-Dol)1 + [protein]-L-asparagine -> (alpha-D-Glucosyl)3-(alpha-D-mannosyl)8-beta-D-mannosyl-diacetylchitobiosyl-L-asparagine (protein) + dolichyl-diphosphate + H+ in the endoplasmic reticulum. MAR07285_EXP_2 (EC 2.4.99.18), encoded by TUSC3 and RPN2 and DAD1 and STT3B and RPN1 and DDOST.
- dolichyl-D-glucosyl-phosphate + G10599 -> (Glc)3 (GlcNAc)2 (Man)9 (PP-Dol)1 + dolichyl-phosphate + H+ in the endoplasmic reticulum. dolichyl beta-D-glucosyl phosphate:D-Glc-alpha-(1->3)-D-Glc-alpha-(1->3)-D-Man-alpha-(1->2)-D-Man-alpha-(1->2)-D-Man-alpha-(1->3)-[D-Man-alpha-(1->2)-D-Man-alpha-(1->3)-[D-Man-alpha-(1->2)-D-Man-alpha-(1->6)]-D-Man-alpha-(1->6)]-D-Man-beta-(1->4)-D-GlcNAc-beta-(1->4)-D-GlcNAc-diphosphodolichol alpha-1,2-glucosyltransferase (EC 2.4.1.256), encoded by ALG8.
- dolichyl-D-glucosyl-phosphate + G10599 -> (Glc)3 (GlcNAc)2 (Man)9 (PP-Dol)1 + dolichyl-phosphate + H+ in the endoplasmic reticulum. dolichyl beta-D-glucosyl phosphate:D-Glc-alpha-(1->3)-D-Glc-alpha-(1->3)-D-Man-alpha-(1->2)-D-Man-alpha-(1->2)-D-Man-alpha-(1->3)-[D-Man-alpha-(1->2)-D-Man-alpha-(1->3)-[D-Man-alpha-(1->2)-D-Man-alpha-(1->6)]-D-Man-alpha-(1->6)]-D-Man-beta-(1->4)-D-GlcNAc-beta-(1->4)-D-GlcNAc-diphosphodolichol alpha-1,2-glucosyltransferase (EC 2.4.1.256), encoded by ALG10B.
- dolichyl-D-glucosyl-phosphate + H2O -> dolichyl-phosphate + glucose + H+ in the endoplasmic reticulum. MAR08692, no gene assigned.
- dolichyl-phosphate-D-mannose + mgacpail heparan sulfate -> dolichyl-phosphate + H+ + m2gacpail heparan sulfate in the endoplasmic reticulum. MAR08384 (EC 2.4.1.-), encoded by PIGV.
- dolichyl-phosphate-D-mannose + m2gacpail heparan sulfate -> dolichyl-phosphate + H+ + m3gacpail heparan sulfate in the endoplasmic reticulum. MAR08385 (EC 2.4.1.-), encoded by PIGB.
- m3gacpail heparan sulfate + PE-LD pool -> 1,2-diacylglycerol-LD-PE pool + em3gacpail heparan sulfate in the endoplasmic reticulum. MAR08393_EXP_1, encoded by PIGF.
- em3gacpail heparan sulfate + PE-LD pool -> 1,2-diacylglycerol-LD-PE pool + emem2gacpail heparan sulfate in the endoplasmic reticulum. MAR08395_EXP_1, encoded by PIGF.
- emem2gacpail heparan sulfate + PE-LD pool -> 1,2-diacylglycerol-LD-PE pool + gpi heparan sulfate in the endoplasmic reticulum. MAR08399 (EC 2.7.-.-), encoded by PIGN.
- glycophosphatidylinositol-(GPI)-anchored-protein-precursor + gpi heparan sulfate -> gpi_prot heparan sulfate + gpi_sig in the endoplasmic reticulum. MAR08404, encoded by PIGS and PIGU and PIGT and PIGK and GPAA1.
- gpi_prot heparan sulfate + H2O -> dgpi_prot heparan sulfate + H+ + palmitate in the endoplasmic reticulum. MAR08405 (EC 3.1.-.-), encoded by PGAP1.
- H+ + NADPH + O2 + palmitate -> 16-hydroxyhexadecanoic acid + H2O + NADP+ in the endoplasmic reticulum. Fatty Acid Omega Oxidation (C16->W-Ohc16), Endoplasmatic Reticulum, encoded by CYP4F2 and CYP4F3.
- em3gacpail heparan sulfate + PE-LD pool -> 1,2-diacylglycerol-LD-PE pool + emem2gacpail heparan sulfate in the endoplasmic reticulum. MAR08395_EXP_2, encoded by PIGG.
- em3gacpail heparan sulfate + PE-LD pool -> 1,2-diacylglycerol-LD-PE pool + em2emgacpail heparan sulfate in the endoplasmic reticulum. MAR08397 (EC 2.7.-.-), encoded by PIGN.
- dolichyl-phosphate-D-mannose + em2emgacpail heparan sulfate -> dolichyl-phosphate + H+ + mem2emgacpail heparan sulfate in the endoplasmic reticulum. MAR08390 (EC 2.4.1.-), encoded by PIGZ.
- glycophosphatidylinositol-(GPI)-anchored-protein-precursor + mem2emgacpail heparan sulfate -> gpi_sig + mem2emgacpail_prot heparan sulfate in the endoplasmic reticulum. MAR08407, encoded by PIGS and PIGU and PIGT and PIGK and GPAA1.
- em2emgacpail heparan sulfate + PE-LD pool -> 1,2-diacylglycerol-LD-PE pool + gpi heparan sulfate in the endoplasmic reticulum. MAR08398_EXP_1, encoded by PIGF.
- em2emgacpail heparan sulfate + PE-LD pool -> 1,2-diacylglycerol-LD-PE pool + gpi heparan sulfate in the endoplasmic reticulum. MAR08398_EXP_2, encoded by PIGG.
- em2emgacpail heparan sulfate + glycophosphatidylinositol-(GPI)-anchored-protein-precursor -> em2emgacpail_prot heparan sulfate + gpi_sig in the endoplasmic reticulum. MAR08402, encoded by PIGS and PIGU and PIGT and PIGK and GPAA1.
- em2emgacpail_prot heparan sulfate + H2O -> dem2emgacpail_prot heparan sulfate + H+ + palmitate in the endoplasmic reticulum. MAR08403 (EC 3.1.-.-), encoded by PGAP1.
- m3gacpail heparan sulfate + PE-LD pool -> 1,2-diacylglycerol-LD-PE pool + em3gacpail heparan sulfate in the endoplasmic reticulum. MAR08393_EXP_2, encoded by PIGO.
- m3gacpail heparan sulfate + PE-LD pool -> 1,2-diacylglycerol-LD-PE pool + em3gacpail heparan sulfate in the endoplasmic reticulum. MAR08393_EXP_3, encoded by PIGG.
- m3gacpail heparan sulfate + PE-LD pool -> 1,2-diacylglycerol-LD-PE pool + m2emgacpail heparan sulfate in the endoplasmic reticulum. MAR08394 (EC 2.7.-.-), encoded by PIGN.
- dolichyl-phosphate-D-mannose + m2emgacpail heparan sulfate -> dolichyl-phosphate + H+ + m3emgacpail heparan sulfate in the endoplasmic reticulum. MAR08389 (EC 2.4.1.-), encoded by PIGZ.
- m3emgacpail heparan sulfate + PE-LD pool -> 1,2-diacylglycerol-LD-PE pool + mem2emgacpail heparan sulfate in the endoplasmic reticulum. MAR08401_EXP_1, encoded by PIGF.
- m3emgacpail heparan sulfate + PE-LD pool -> 1,2-diacylglycerol-LD-PE pool + mem2emgacpail heparan sulfate in the endoplasmic reticulum. MAR08401_EXP_2, encoded by PIGO.
- m3emgacpail heparan sulfate + PE-LD pool -> 1,2-diacylglycerol-LD-PE pool + mem2emgacpail heparan sulfate in the endoplasmic reticulum. MAR08401_EXP_3, encoded by PIGG.
- m2emgacpail heparan sulfate + PE-LD pool -> 1,2-diacylglycerol-LD-PE pool + em2emgacpail heparan sulfate in the endoplasmic reticulum. MAR08396_EXP_1, encoded by PIGF.
- m2emgacpail heparan sulfate + PE-LD pool -> 1,2-diacylglycerol-LD-PE pool + em2emgacpail heparan sulfate in the endoplasmic reticulum. MAR08396_EXP_2, encoded by PIGO.
- m2emgacpail heparan sulfate + PE-LD pool -> 1,2-diacylglycerol-LD-PE pool + em2emgacpail heparan sulfate in the endoplasmic reticulum. MAR08396_EXP_3, encoded by PIGG.
- glycophosphatidylinositol-(GPI)-anchored-protein-precursor + m3gacpail heparan sulfate -> gpi_sig + m3gacpail_prot heparan sulfate in the endoplasmic reticulum. MAR08406, encoded by PIGS and PIGU and PIGT and PIGK and GPAA1.
- m2gacpail heparan sulfate + PE-LD pool -> 1,2-diacylglycerol-LD-PE pool + memgacpail heparan sulfate in the endoplasmic reticulum. MAR08392 (EC 2.7.-.-), encoded by PIGN.
- dolichyl-phosphate-D-mannose + memgacpail heparan sulfate -> dolichyl-phosphate + H+ + m2emgacpail heparan sulfate in the endoplasmic reticulum. MAR08388 (EC 2.4.1.-), encoded by PIGB.
- mgacpail heparan sulfate + PE-LD pool -> 1,2-diacylglycerol-LD-PE pool + emgacpail heparan sulfate in the endoplasmic reticulum. MAR08391 (EC 2.7.-.-), encoded by PIGN.
- dolichyl-phosphate-D-mannose + emgacpail heparan sulfate -> dolichyl-phosphate + H+ + memgacpail heparan sulfate in the endoplasmic reticulum. MAR08387 (EC 2.4.1.-), encoded by PIGV.
- AMP + pentadecanoyl-CoA + PPi -> ATP + CoA + pentadecylic acid in the endoplasmic reticulum. MAR02948_EXP_1 (EC 6.2.1.3), encoded by ACSL4.
- ATP + CoA + pentadecylic acid -> AMP + pentadecanoyl-CoA + PPi in the endoplasmic reticulum. (reversible) (EC 6.2.1.3), encoded by ACSL4.
- AMP + pentadecanoyl-CoA + PPi -> ATP + CoA + pentadecylic acid in the endoplasmic reticulum. MAR02948_EXP_2 (EC 6.2.1.3), encoded by ACSBG1.
- ATP + CoA + pentadecylic acid -> AMP + pentadecanoyl-CoA + PPi in the endoplasmic reticulum. (reversible) (EC 6.2.1.3), encoded by ACSBG1.
- AMP + pentadecanoyl-CoA + PPi -> ATP + CoA + pentadecylic acid in the endoplasmic reticulum. MAR02948_EXP_3 (EC 6.2.1.3), encoded by ACSL3.
- ATP + CoA + pentadecylic acid -> AMP + pentadecanoyl-CoA + PPi in the endoplasmic reticulum. (reversible) (EC 6.2.1.3), encoded by ACSL3.
- AMP + pentadecanoyl-CoA + PPi -> ATP + CoA + pentadecylic acid in the endoplasmic reticulum. MAR02948_EXP_4 (EC 6.2.1.3), encoded by ACSBG2.
- ATP + CoA + pentadecylic acid -> AMP + pentadecanoyl-CoA + PPi in the endoplasmic reticulum. (reversible) (EC 6.2.1.3), encoded by ACSBG2.
- AMP + pentadecanoyl-CoA + PPi -> ATP + CoA + pentadecylic acid in the endoplasmic reticulum. MAR02948_EXP_5 (EC 6.2.1.3), encoded by SLC27A2.
- ATP + CoA + pentadecylic acid -> AMP + pentadecanoyl-CoA + PPi in the endoplasmic reticulum. (reversible) (EC 6.2.1.3), encoded by SLC27A2.
- AMP + pentadecanoyl-CoA + PPi -> ATP + CoA + pentadecylic acid in the endoplasmic reticulum. MAR02948_EXP_6 (EC 6.2.1.3), encoded by ACSL1.
- ATP + CoA + pentadecylic acid -> AMP + pentadecanoyl-CoA + PPi in the endoplasmic reticulum. (reversible) (EC 6.2.1.3), encoded by ACSL1.
- AMP + pentadecanoyl-CoA + PPi -> ATP + CoA + pentadecylic acid in the endoplasmic reticulum. MAR02948_EXP_7 (EC 6.2.1.3), encoded by ACSL6.
- ATP + CoA + pentadecylic acid -> AMP + pentadecanoyl-CoA + PPi in the endoplasmic reticulum. (reversible) (EC 6.2.1.3), encoded by ACSL6.
- AMP + pentadecanoyl-CoA + PPi -> ATP + CoA + pentadecylic acid in the endoplasmic reticulum. MAR02948_EXP_8 (EC 6.2.1.3), encoded by ACSL5.
- ATP + CoA + pentadecylic acid -> AMP + pentadecanoyl-CoA + PPi in the endoplasmic reticulum. (reversible) (EC 6.2.1.3), encoded by ACSL5.
- AMP + myristoyl-CoA + PPi -> ATP + CoA + myristic acid in the endoplasmic reticulum. MAR02944_EXP_1 (EC 6.2.1.3), encoded by ACSL4.
- ATP + CoA + myristic acid -> AMP + myristoyl-CoA + PPi in the endoplasmic reticulum. (reversible) (EC 6.2.1.3), encoded by ACSL4.
- AMP + myristoyl-CoA + PPi -> ATP + CoA + myristic acid in the endoplasmic reticulum. MAR02944_EXP_2 (EC 6.2.1.3), encoded by ACSBG1.
- ATP + CoA + myristic acid -> AMP + myristoyl-CoA + PPi in the endoplasmic reticulum. (reversible) (EC 6.2.1.3), encoded by ACSBG1.
- AMP + myristoyl-CoA + PPi -> ATP + CoA + myristic acid in the endoplasmic reticulum. MAR02944_EXP_3 (EC 6.2.1.3), encoded by ACSL3.
- ATP + CoA + myristic acid -> AMP + myristoyl-CoA + PPi in the endoplasmic reticulum. (reversible) (EC 6.2.1.3), encoded by ACSL3.
- AMP + myristoyl-CoA + PPi -> ATP + CoA + myristic acid in the endoplasmic reticulum. MAR02944_EXP_4 (EC 6.2.1.3), encoded by ACSBG2.
- ATP + CoA + myristic acid -> AMP + myristoyl-CoA + PPi in the endoplasmic reticulum. (reversible) (EC 6.2.1.3), encoded by ACSBG2.
- AMP + myristoyl-CoA + PPi -> ATP + CoA + myristic acid in the endoplasmic reticulum. MAR02944_EXP_5 (EC 6.2.1.3), encoded by SLC27A2.
- ATP + CoA + myristic acid -> AMP + myristoyl-CoA + PPi in the endoplasmic reticulum. (reversible) (EC 6.2.1.3), encoded by SLC27A2.
- AMP + myristoyl-CoA + PPi -> ATP + CoA + myristic acid in the endoplasmic reticulum. MAR02944_EXP_6 (EC 6.2.1.3), encoded by ACSL1.
- ATP + CoA + myristic acid -> AMP + myristoyl-CoA + PPi in the endoplasmic reticulum. (reversible) (EC 6.2.1.3), encoded by ACSL1.
- AMP + myristoyl-CoA + PPi -> ATP + CoA + myristic acid in the endoplasmic reticulum. MAR02944_EXP_7 (EC 6.2.1.3), encoded by ACSL6.
- ATP + CoA + myristic acid -> AMP + myristoyl-CoA + PPi in the endoplasmic reticulum. (reversible) (EC 6.2.1.3), encoded by ACSL6.
- AMP + myristoyl-CoA + PPi -> ATP + CoA + myristic acid in the endoplasmic reticulum. MAR02944_EXP_8 (EC 6.2.1.3), encoded by ACSL5.
- ATP + CoA + myristic acid -> AMP + myristoyl-CoA + PPi in the endoplasmic reticulum. (reversible) (EC 6.2.1.3), encoded by ACSL5.
- AMP + PPi + tridecanoyl-CoA -> ATP + CoA + tridecylic acid in the endoplasmic reticulum. MAR02943_EXP_1 (EC 6.2.1.3), encoded by ACSL4.
- ATP + CoA + tridecylic acid -> AMP + PPi + tridecanoyl-CoA in the endoplasmic reticulum. (reversible) (EC 6.2.1.3), encoded by ACSL4.
- AMP + PPi + tridecanoyl-CoA -> ATP + CoA + tridecylic acid in the endoplasmic reticulum. MAR02943_EXP_2 (EC 6.2.1.3), encoded by ACSBG1.
- ATP + CoA + tridecylic acid -> AMP + PPi + tridecanoyl-CoA in the endoplasmic reticulum. (reversible) (EC 6.2.1.3), encoded by ACSBG1.
- AMP + PPi + tridecanoyl-CoA -> ATP + CoA + tridecylic acid in the endoplasmic reticulum. MAR02943_EXP_3 (EC 6.2.1.3), encoded by ACSL3.
- ATP + CoA + tridecylic acid -> AMP + PPi + tridecanoyl-CoA in the endoplasmic reticulum. (reversible) (EC 6.2.1.3), encoded by ACSL3.
- AMP + PPi + tridecanoyl-CoA -> ATP + CoA + tridecylic acid in the endoplasmic reticulum. MAR02943_EXP_4 (EC 6.2.1.3), encoded by ACSBG2.
- ATP + CoA + tridecylic acid -> AMP + PPi + tridecanoyl-CoA in the endoplasmic reticulum. (reversible) (EC 6.2.1.3), encoded by ACSBG2.
- AMP + PPi + tridecanoyl-CoA -> ATP + CoA + tridecylic acid in the endoplasmic reticulum. MAR02943_EXP_5 (EC 6.2.1.3), encoded by SLC27A2.
- ATP + CoA + tridecylic acid -> AMP + PPi + tridecanoyl-CoA in the endoplasmic reticulum. (reversible) (EC 6.2.1.3), encoded by SLC27A2.
- AMP + PPi + tridecanoyl-CoA -> ATP + CoA + tridecylic acid in the endoplasmic reticulum. MAR02943_EXP_6 (EC 6.2.1.3), encoded by ACSL1.
- ATP + CoA + tridecylic acid -> AMP + PPi + tridecanoyl-CoA in the endoplasmic reticulum. (reversible) (EC 6.2.1.3), encoded by ACSL1.
- AMP + PPi + tridecanoyl-CoA -> ATP + CoA + tridecylic acid in the endoplasmic reticulum. MAR02943_EXP_7 (EC 6.2.1.3), encoded by ACSL6.
- ATP + CoA + tridecylic acid -> AMP + PPi + tridecanoyl-CoA in the endoplasmic reticulum. (reversible) (EC 6.2.1.3), encoded by ACSL6.
- AMP + PPi + tridecanoyl-CoA -> ATP + CoA + tridecylic acid in the endoplasmic reticulum. MAR02943_EXP_8 (EC 6.2.1.3), encoded by ACSL5.
- ATP + CoA + tridecylic acid -> AMP + PPi + tridecanoyl-CoA in the endoplasmic reticulum. (reversible) (EC 6.2.1.3), encoded by ACSL5.
- H2O + PC-LD pool -> 2-lysolecithin pool + H+ + fatty acid pool in the endoplasmic reticulum. phosphatidylcholine 2-acylhydrolase (EC 3.1.1.4), encoded by PLB1.
- H2O + PC-LD pool -> 2-lysolecithin pool + H+ + fatty acid pool in the endoplasmic reticulum. phosphatidylcholine 2-acylhydrolase (EC 3.1.1.4), encoded by PLA2G4F.
- H2O + PC-LD pool -> 2-lysolecithin pool + H+ + fatty acid pool in the endoplasmic reticulum. phosphatidylcholine 2-acylhydrolase (EC 3.1.1.4), encoded by PLA2G1B.
- H2O + PC-LD pool -> 2-lysolecithin pool + H+ + fatty acid pool in the endoplasmic reticulum. phosphatidylcholine 2-acylhydrolase (EC 3.1.1.4), encoded by PLAAT3.
- H2O + PC-LD pool -> 2-lysolecithin pool + H+ + fatty acid pool in the endoplasmic reticulum. phosphatidylcholine 2-acylhydrolase (EC 3.1.1.4), encoded by PLA2G6.
- H2O + PC-LD pool -> 2-lysolecithin pool + H+ + fatty acid pool in the endoplasmic reticulum. phosphatidylcholine 2-acylhydrolase (EC 3.1.1.4), encoded by PLA2G4E.
- H2O + PC-LD pool -> 2-lysolecithin pool + H+ + fatty acid pool in the endoplasmic reticulum. phosphatidylcholine 2-acylhydrolase (EC 3.1.1.4), encoded by PLA2G2A.
- H2O + PC-LD pool -> 2-lysolecithin pool + H+ + fatty acid pool in the endoplasmic reticulum. phosphatidylcholine 2-acylhydrolase (EC 3.1.1.4), encoded by PLA2G2E.
- H2O + PC-LD pool -> 2-lysolecithin pool + H+ + fatty acid pool in the endoplasmic reticulum. phosphatidylcholine 2-acylhydrolase (EC 3.1.1.4), encoded by PLA2G4B.
- H2O + PC-LD pool -> 2-lysolecithin pool + H+ + fatty acid pool in the endoplasmic reticulum. phosphatidylcholine 2-acylhydrolase (EC 3.1.1.4), encoded by PLA2G3.
- H2O + PC-LD pool -> 2-lysolecithin pool + H+ + fatty acid pool in the endoplasmic reticulum. phosphatidylcholine 2-acylhydrolase (EC 3.1.1.4), encoded by PLA2G4C.
- H2O + PC-LD pool -> 2-lysolecithin pool + H+ + fatty acid pool in the endoplasmic reticulum. phosphatidylcholine 2-acylhydrolase (EC 3.1.1.4), encoded by PLA2G4A.
- H2O + PC-LD pool -> 2-lysolecithin pool + H+ + fatty acid pool in the endoplasmic reticulum. phosphatidylcholine 2-acylhydrolase (EC 3.1.1.4), encoded by PLA2G2D.
- H2O + PC-LD pool -> 2-lysolecithin pool + H+ + fatty acid pool in the endoplasmic reticulum. phosphatidylcholine 2-acylhydrolase (EC 3.1.1.4), encoded by PLA2G12A.
- H2O + PC-LD pool -> 2-lysolecithin pool + H+ + fatty acid pool in the endoplasmic reticulum. phosphatidylcholine 2-acylhydrolase (EC 3.1.1.4), encoded by PLA2G5.
- H2O + PC-LD pool -> 2-lysolecithin pool + H+ + fatty acid pool in the endoplasmic reticulum. phosphatidylcholine 2-acylhydrolase (EC 3.1.1.4), encoded by PLA2G2F.
- H2O + PC-LD pool -> 2-lysolecithin pool + H+ + fatty acid pool in the endoplasmic reticulum. phosphatidylcholine 2-acylhydrolase (EC 3.1.1.4), encoded by PLA2G4D.
- H2O + PC-LD pool -> choline + H+ + phosphatidate-LD-PC pool in the endoplasmic reticulum. phosphatidylcholine phosphatidohydrolase (EC 3.1.4.4), encoded by PLD1.
- H2O + PC-LD pool -> choline + H+ + phosphatidate-LD-PC pool in the endoplasmic reticulum. phosphatidylcholine phosphatidohydrolase (EC 3.1.4.4), encoded by PLD2.
- 3alpha,7alpha,12alpha-trihydroxy-5beta-cholestanate + ATP + CoA -> 25(R)THCA-CoA + AMP + PPi in the endoplasmic reticulum. 3alpha,7alpha,12alpha-trihydroxy-5beta-cholestanoate:CoA ligase (AMP-forming) (EC 6.2.1.7), encoded by SLC27A5.
- 3alpha,7alpha,12alpha-trihydroxy-5beta-cholestanate + ATP + CoA -> 25(R)THCA-CoA + AMP + PPi in the endoplasmic reticulum. 3alpha,7alpha,12alpha-trihydroxy-5beta-cholestanoate:CoA ligase (AMP-forming) (EC 6.2.1.7), encoded by SLC27A2.
- 3alpha,7alpha,12alpha-trihydroxy-5beta-cholestanate + ATP + CoA -> 25(R)THCA-CoA + AMP + PPi in the peroxisome. 3alpha,7alpha,12alpha-trihydroxy-5beta-cholestanoate:CoA ligase (AMP-forming) (EC 6.2.1.7), encoded by SLC27A5.
- 25(R)THCA-CoA -> 25(S)THCA-CoA in the peroxisome. 3alpha,7alpha,12alpha-trihydroxy-5beta-cholestan-26-oyl-CoA 25-epimerase (EC 5.1.99.4), encoded by AMACR.
- 25(S)THCA-CoA + FADH2 + O2 -> 3alpha,7alpha,12alpha-trihydroxy-5beta-cholest-24-enoyl-CoA + FAD + 2 H2O in the peroxisome. MAR01638_EXP_1 (EC 1.3.3.6, 1.17.99.-), encoded by ACOX3.
- 3alpha,7alpha,12alpha-trihydroxy-5beta-cholest-24-enoyl-CoA + H+ + NADPH + O2 -> 3alpha,7alpha,12alpha-trihydroxy-5beta-24-oxocholestanoyl-CoA + H2O + NADP+ in the peroxisome. Hydroxysteroid (17-Beta) Dehydrogenase 4 (EC 3.10.1.1), encoded by HSD17B4.
- 3alpha,7alpha,12alpha-trihydroxy-5beta-24-oxocholestanoyl-CoA + CoA -> choloyl-CoA + propanoyl-CoA in the peroxisome. 3alpha,7alpha,12alpha-trihydroxy-5beta-cholanoyl-CoA:propanoyl-CoA C-acyltransferase (EC 2.3.1.176, 2.3.1.16), encoded by ACAA1.
- choloyl-CoA + glycine -> CoA + glycocholate in the peroxisome. Bile Acid Coenzyme A: Amino Acid N-Acyltransferase (EC 2.3.1.65), encoded by BAAT.
- choloyl-CoA + H2O -> cholate + CoA + H+ in the peroxisome. choloyl-CoA hydrolase (EC 3.1.2.27), encoded by ACOT8.
- choloyl-CoA + taurine -> CoA + taurocholate in the peroxisome. Choloyl-CoA:glycine N-choloyltransferase (EC 2.3.1.65), encoded by BAAT.
- 3alpha,7alpha,12alpha-trihydroxy-5beta-24-oxocholestanoyl-CoA + CoA -> choloyl-CoA + propanoyl-CoA in the peroxisome. 3alpha,7alpha,12alpha-trihydroxy-5beta-cholanoyl-CoA:propanoyl-CoA C-acyltransferase (EC 2.3.1.176, 2.3.1.16), encoded by SCP2.
- 3alpha,7alpha,12alpha-trihydroxy-5beta-24-oxocholestanoyl-CoA + CoA -> choloyl-CoA + propanoyl-CoA in the peroxisome. 3alpha,7alpha,12alpha-trihydroxy-5beta-cholanoyl-CoA:propanoyl-CoA C-acyltransferase (EC 2.3.1.176, 2.3.1.16), encoded by MYO5B.
- 3alpha,7alpha,12alpha-trihydroxy-5beta-cholest-24-enoyl-CoA + H2O -> (24R,25R)3alpha,7alpha,12alpha,24-tetrahydroxy-5beta-cholestanoyl-CoA in the peroxisome. (24R,25R)-3alpha,7alpha,12alpha,24-tetrahydroxy-5beta-cholestanoyl-CoA hydro-lyase [(24E)-3alpha,7alpha,12alpha-trihydroxy-5beta-cholest-24-enoyl-CoA-forming] (EC 4.2.1.107), encoded by ACAA1 and EHHADH and HSD17B4.
- (24R,25R)3alpha,7alpha,12alpha,24-tetrahydroxy-5beta-cholestanoyl-CoA + NAD+ -> 3alpha,7alpha,12alpha-trihydroxy-5beta-24-oxocholestanoyl-CoA + H+ + NADH in the peroxisome. (24R,25R)-3alpha,7alpha,12alpha,24-tetrahydroxy-5beta-cholestanoyl-CoA:NAD+ oxidoreductase (EC 1.1.1.35, 1.1.1.211), encoded by ACAA1 and EHHADH and HSD17B4.
- 25(S)THCA-CoA + FADH2 + O2 -> 3alpha,7alpha,12alpha-trihydroxy-5beta-cholest-24-enoyl-CoA + FAD + 2 H2O in the peroxisome. MAR01638_EXP_2 (EC 1.3.3.6, 1.17.99.-), encoded by ACOX1.
- 25(S)THCA-CoA + O2 -> 3alpha,7alpha,12alpha-trihydroxy-5beta-cholest-24-enoyl-CoA + H2O2 in the peroxisome. MAR01639_EXP_1 (EC 1.3.3.6, 1.17.99.-), encoded by ACOX3.
- 25(S)THCA-CoA + O2 -> 3alpha,7alpha,12alpha-trihydroxy-5beta-cholest-24-enoyl-CoA + H2O2 in the peroxisome. MAR01639_EXP_2 (EC 1.3.3.6, 1.17.99.-), encoded by ACOX1.
- 3alpha,7alpha,12alpha-trihydroxy-5beta-cholestanate + ATP + CoA -> 25(R)THCA-CoA + AMP + PPi in the peroxisome. 3alpha,7alpha,12alpha-trihydroxy-5beta-cholestanoate:CoA ligase (AMP-forming) (EC 6.2.1.7), encoded by SLC27A2.
- 25(R)THCA-CoA -> 25(S)THCA-CoA in the mitochondria. 3alpha,7alpha,12alpha-trihydroxy-5beta-cholestan-26-oyl-CoA 25-epimerase (EC 5.1.99.4), encoded by AMACR.
- 25(S)THCA-CoA + O2 -> 3alpha,7alpha,12alpha-trihydroxy-5beta-cholest-24-enoyl-CoA + H2O2 in the mitochondria. MAR01637_EXP_1 (EC 1.3.3.6, 1.17.99.-), encoded by ACOX3.
- 3alpha,7alpha,12alpha-trihydroxy-5beta-cholest-24-enoyl-CoA + H2O -> (24R,25R)3alpha,7alpha,12alpha,24-tetrahydroxy-5beta-cholestanoyl-CoA in the mitochondria. (24R,25R)-3alpha,7alpha,12alpha,24-tetrahydroxy-5beta-cholestanoyl-CoA hydro-lyase [(24E)-3alpha,7alpha,12alpha-trihydroxy-5beta-cholest-24-enoyl-CoA-forming] (EC 4.2.1.107), encoded by ACAA1 and EHHADH and HSD17B4.
- (24R,25R)3alpha,7alpha,12alpha,24-tetrahydroxy-5beta-cholestanoyl-CoA + NAD+ -> 3alpha,7alpha,12alpha-trihydroxy-5beta-24-oxocholestanoyl-CoA + H+ + NADH in the mitochondria. (24R,25R)-3alpha,7alpha,12alpha,24-tetrahydroxy-5beta-cholestanoyl-CoA:NAD+ oxidoreductase (EC 1.1.1.35, 1.1.1.211), encoded by HSD17B10 and HADHA and HADH.
- 3alpha,7alpha,12alpha-trihydroxy-5beta-24-oxocholestanoyl-CoA + H+ + NADH -> (24R,25R)3alpha,7alpha,12alpha,24-tetrahydroxy-5beta-cholestanoyl-CoA + NAD+ in the mitochondria. (24R,25R)-3alpha,7alpha,12alpha,24-tetrahydroxy-5beta-cholestanoyl-CoA:NAD+ oxidoreductase (reversible) (EC 1.1.1.35, 1.1.1.211), encoded by HSD17B10 and HADHA and HADH.
- 3alpha,7alpha,12alpha-trihydroxy-5beta-24-oxocholestanoyl-CoA + CoA -> choloyl-CoA + propanoyl-CoA in the mitochondria. 3alpha,7alpha,12alpha-trihydroxy-5beta-cholanoyl-CoA:propanoyl-CoA C-acyltransferase (EC 2.3.1.176, 2.3.1.16), encoded by ACAA1.
- choloyl-CoA + H2O -> cholate + CoA + H+ in the mitochondria. choloyl-CoA hydrolase (EC 3.1.2.27), encoded by ACOT8.
- 3alpha,7alpha,12alpha-trihydroxy-5beta-24-oxocholestanoyl-CoA + CoA -> choloyl-CoA + propanoyl-CoA in the mitochondria. 3alpha,7alpha,12alpha-trihydroxy-5beta-cholanoyl-CoA:propanoyl-CoA C-acyltransferase (EC 2.3.1.176, 2.3.1.16), encoded by SCP2.
- 3alpha,7alpha,12alpha-trihydroxy-5beta-24-oxocholestanoyl-CoA + CoA -> choloyl-CoA + propanoyl-CoA in the mitochondria. 3alpha,7alpha,12alpha-trihydroxy-5beta-cholanoyl-CoA:propanoyl-CoA C-acyltransferase (EC 2.3.1.176, 2.3.1.16), encoded by MYO5B.
- 25(S)THCA-CoA + O2 -> 3alpha,7alpha,12alpha-trihydroxy-5beta-cholest-24-enoyl-CoA + H2O2 in the mitochondria. MAR01637_EXP_2 (EC 1.3.3.6, 1.17.99.-), encoded by ACOX1.
- 3 O2 + 2 protoporphyrinogen -> 6 H2O + 2 protoporphyrin in the mitochondria. Protoporphyrinogen Oxidase, Mitochondrial (EC 1.3.3.4), encoded by PPOX.
- Fe2+ + protoporphyrin -> 2 H+ + heme in the mitochondria. Ferrochelatase, Mitochondrial (EC 4.99.1.1), encoded by FECH.
- H+ + PS-LD pool -> CO2 + PE-LD pool in the mitochondria. Phosphatidylserine Decarboxylase (EC 4.1.1.65), encoded by PISD.
- PE-LD pool + 3 SAM -> 3 H+ + PC-LD pool + 3 SAH in the mitochondria. Phosphatidylethanolamine N-Methyltransferase (EC 2.1.1.17), encoded by PEMT.
- H2O + PC-LD pool -> choline + H+ + phosphatidate-LD-PC pool in the mitochondria. Choline Phosphatase (EC 3.1.4.4), encoded by PLD1.
- choline + FAD -> betaine_aldehyde + FADH2 in the mitochondria. MAR08441 (EC 1.1.99.1), encoded by CHDH.
- betaine_aldehyde + H2O + NAD+ -> betaine + 2 H+ + NADH in the mitochondria. p-cumic alcohol:NAD+ oxidoreductase (EC 1.2.1.8), encoded by ALDH7A1.
- choloyl-CoA + H2O -> cholate + CoA + H+ in the cytosol. choloyl-CoA hydrolase (EC 3.1.2.27), encoded by ACOT8.
- cholate + H2O + NADP+ -> 3alpha,12alpha-dihydroxy-5beta-cholanate + H+ + NADPH + O2 in the cytosol. MAR01830 (EC 1.14.13.17), encoded by CYP7A1.
- cholate + H+ + NADPH + O2 -> 2 H2O + NADP+ + 3-Dehydrocholic acid; 3oxo-7alpha,12alpha-Dihydroxy-5beta-cholan-24-oic acid in the cytosol. 3-dehydrocholic acid formation (EC 1.14.13.97), encoded by CYP3A4.
- cholate + UDP-glucuronate -> UDP + Cholic acid-24glucuronide, CA-24G in the cytosol. UDP-Glucuronosyltransferase (UGT) cytosolic (cholic acid) (EC 2.4.1.17), encoded by UGT2A1.
- cholate + PAPS -> H+ + PAP + Cholic acid 3-sulfate in the cytosol. Cholic acid sulfotransferase (EC 2.8.2.14), encoded by SULT2A1.
- 7alpha-hydroxycholest-4-en-3-one + H+ + NADPH -> 7alpha-hydroxy-5beta-cholestan-3-one + NADP+ in the cytosol. 7alpha-Hydroxy-5beta-cholestan-3-one:NADP+ delta4-oxidoreductase (EC 1.3.1.3, 1.3.99.6), encoded by AKR1D1.
- 7alpha-hydroxy-5beta-cholestan-3-one + H+ + NADPH -> 5beta-cholestane-3alpha,7alpha-diol + NADP+ in the cytosol. 3alpha,7alpha-Dihydroxy-5beta-cholestane:NADP+ oxidoreductase (B-specific) (EC 1.1.1.213, 1.1.1.50), encoded by AKR1C2.
- 5beta-cholestane-3alpha,7alpha-diol + H+ + NADPH + O2 -> 5beta-cholestane-3alpha,7alpha,26-triol + H2O + NADP+ in the cytosol. MAR01681 (EC 1.14.13.15), encoded by CYP27A1.
- 5beta-cholestane-3alpha,7alpha-diol + H+ + NADPH + O2 -> 5beta-cholestane-3alpha,7alpha,27-triol + H2O + NADP+ in the cytosol. MAR02935 (EC 1.1.1.1), no gene assigned.
- 7alpha-hydroxy-5beta-cholestan-3-one + H+ + NADPH -> 5beta-cholestane-3alpha,7alpha-diol + NADP+ in the cytosol. 3alpha,7alpha-Dihydroxy-5beta-cholestane:NADP+ oxidoreductase (B-specific) (EC 1.1.1.213, 1.1.1.50), encoded by AKR1C1.
- 7alpha-hydroxy-5beta-cholestan-3-one + H+ + NADPH -> 5beta-cholestane-3alpha,7alpha-diol + NADP+ in the cytosol. 3alpha,7alpha-Dihydroxy-5beta-cholestane:NADP+ oxidoreductase (B-specific) (EC 1.1.1.213, 1.1.1.50), encoded by AKR1C3.
- 7alpha-hydroxy-5beta-cholestan-3-one + H+ + NADPH -> 5beta-cholestane-3alpha,7alpha-diol + NADP+ in the cytosol. 3alpha,7alpha-Dihydroxy-5beta-cholestane:NADP+ oxidoreductase (B-specific) (EC 1.1.1.213, 1.1.1.50), encoded by AKR1C4.
- 7alpha-hydroxy-5beta-cholestan-3-one + H+ + NADH -> 5beta-cholestane-3alpha,7alpha-diol + NAD+ in the cytosol. 3alpha,7alpha-Dihydroxy-5beta-cholestane:NAD+ oxidoreductase (B-specific) (EC 1.1.1.50), encoded by AKR1C4.